A KEGG organism pathway
Organism: Aethina tumida (small hive beetle) (Eukaryotes > Animals > Insects > Coleoptera) (part 7 of 9)
Genes are placed on KEGG's reference pathway by orthology. The organism may not use every step.

## Further reactions
* Hydroxyproline <=> L-1-Pyrroline-3-hydroxy-5-carboxylate. Hydroxyproline + NAD+ <=> L-1-Pyrroline-3-hydroxy-5-carboxylate + NADH + H+ (R03291, EC 1.5.1.2). Catalysed by pyrroline-5-carboxylate reductase: P5cr, P5cr-2.
* Hydroxyproline <=> L-1-Pyrroline-3-hydroxy-5-carboxylate. Hydroxyproline + NADP+ <=> L-1-Pyrroline-3-hydroxy-5-carboxylate + NADPH + H+ (R03293, EC 1.5.1.2). Catalysed by pyrroline-5-carboxylate reductase: P5cr, P5cr-2.
* alpha-D-Ribose 1-phosphate <=> D-Ribose 5-phosphate (R01057, EC 5.4.2.2, 5.4.2.7). Catalysed by phosphoglucomutase: Pgm1; phosphoglucomutase / phosphopentomutase: 109593922.
* UMP <=> Uridine. UMP + H2O <=> Uridine + Orthophosphate (R00963, EC 3.1.3.5). Catalysed by 5'-nucleotidase: 109597349, Nt5b; 5'-nucleotidase: 109608453.
* UMP <=> Uridine. UTP + Uridine <=> UDP + UMP (R00967). Catalysed by uridine kinase: l(2)k01209.
* UMP <=> Uridine. GTP + Uridine <=> GDP + UMP (R00968, EC 2.7.1.48). Catalysed by uridine kinase: l(2)k01209.
* UMP <=> Uridine. ITP + Uridine <=> IDP + UMP (R00970). Catalysed by uridine kinase: l(2)k01209.
* UMP <=> Uridine. dGTP + Uridine <=> dGDP + UMP (R01880). Catalysed by uridine kinase: l(2)k01209.
* UMP <=> Uridine. dTTP + Uridine <=> dTDP + UMP (R02097). Catalysed by uridine kinase: l(2)k01209.
* UMP <=> Uridine. dCTP + Uridine <=> dCDP + UMP (R02327). Catalysed by uridine kinase: l(2)k01209.
* UMP <=> Uridine. dUTP + Uridine <=> dUDP + UMP (R02332). Catalysed by uridine kinase: l(2)k01209.
* Riboflavin <=> FMN. FMN + H2O <=> Riboflavin + Orthophosphate (R00548, EC 3.1.3.2). Catalysed by low molecular weight phosphotyrosine protein phosphatase: 109601899; lysosomal acid phosphatase: 109597830, 109600894, 109600902, 109600903, 109600934, 109602966, Acph-1 (109602985), 109609248.
* Thiamin diphosphate <=> Thiamin monophosphate. Thiamin diphosphate + H2O <=> Thiamin monophosphate + Orthophosphate (R00615, EC 3.6.1.15). Catalysed by nucleoside-triphosphatase: 109608480.
* Thiamin diphosphate <=> Thiamin triphosphate. Thiamin diphosphate + ADP <=> Thiamin triphosphate + AMP (R11319, EC 2.7.4.3). Catalysed by adenylate kinase: Ak1, 109596067, Ak2, 109605361, 109609131.
* 1-Phosphatidyl-D-myo-inositol <=> Inositol 1-phosphate. 1-Phosphatidyl-D-myo-inositol + H2O <=> Inositol 1-phosphate + 1,2-Diacyl-sn-glycerol (R03332, EC 3.1.4.11). Catalysed by phosphatidylinositol phospholipase C, gamma-1: sl; phosphatidylinositol phospholipase C, beta: norpA, Plc21C; phosphatidylinositol phospholipase C, epsilon: 109608601.
* Inositol 1-phosphate <=> myo-Inositol. Inositol 1-phosphate + H2O <=> myo-Inositol + Orthophosphate (R01185, EC 3.1.3.25). Catalysed by myo-inositol-1(or 4)-monophosphatase: 109597423, 109601967.
* myo-Inositol + CDP-diacylglycerol <=> 1-Phosphatidyl-D-myo-inositol. CDP-diacylglycerol + myo-Inositol <=> CMP + 1-Phosphatidyl-D-myo-inositol (R01802, EC 2.7.8.11). Catalysed by CDP-diacylglycerol--inositol 3-phosphatidyltransferase: 109605702.
* 1-Phosphatidyl-D-myo-inositol <=> 1-Phosphatidyl-1D-myo-inositol 3-phosphate. ATP + 1-Phosphatidyl-D-myo-inositol <=> ADP + 1-Phosphatidyl-1D-myo-inositol 3-phosphate (R03362, EC 2.7.1.137, 2.7.1.154). Catalysed by phosphatidylinositol 3-kinase: Pi3K59F (109603468); phosphatidylinositol-4-phosphate 3-kinase: Pi3K68D (109594760).
* 1-Phosphatidyl-D-myo-inositol <=> 1-Phosphatidyl-1D-myo-inositol 3-phosphate. 1-Phosphatidyl-1D-myo-inositol 3-phosphate + H2O <=> 1-Phosphatidyl-D-myo-inositol + Orthophosphate (R03363, EC 3.1.3.67). Catalysed by phosphatidylinositol-3,4,5-trisphosphate 3-phosphatase and dual-specificity protein phosphatase PTEN: Pten (109597493).
* 1-Phosphatidyl-D-myo-inositol <=> 1-Phosphatidyl-1D-myo-inositol 4-phosphate. 1-Phosphatidyl-1D-myo-inositol 4-phosphate + H2O <=> 1-Phosphatidyl-D-myo-inositol + Orthophosphate (R11680, EC 3.1.3.-). Catalysed by phosphatidylinositol 4-phosphatase: 109597292; phosphatidylinositol 4-phosphatase: sp3 (109596537).
* 1-Phosphatidyl-1D-myo-inositol 4-phosphate <=> 1-Phosphatidyl-D-myo-inositol 4,5-bisphosphate. 1-Phosphatidyl-D-myo-inositol 4,5-bisphosphate + H2O <=> 1-Phosphatidyl-1D-myo-inositol 4-phosphate + Orthophosphate (R04404, EC 3.1.3.36). Catalysed by inositol polyphosphate 5-phosphatase INPP5B/F: Ocrl (109600430); inositol polyphosphate 5-phosphatase INPP5E: 109600439; synaptojanin: 109603848.
* 1-Phosphatidyl-1D-myo-inositol 4-phosphate <=> 1-Phosphatidyl-1D-myo-inositol 3,4-bisphosphate. ATP + 1-Phosphatidyl-1D-myo-inositol 4-phosphate <=> ADP + 1-Phosphatidyl-1D-myo-inositol 3,4-bisphosphate (R05795, EC 2.7.1.154). Catalysed by phosphatidylinositol-4-phosphate 3-kinase: Pi3K68D.
* (GlcN)1 (Ino(acyl)-P)1 (Man)4 (EtN)1 (P)1 <=> (GlcN)1 (Ino(acyl)-P)1 (Man)4 (EtN)2 (P)2. Phosphatidylethanolamine + G00140 <=> 1,2-Diacyl-sn-glycerol + G00141 (R05923, EC 2.7.-.-). Catalysed by GPI ethanolamine phosphate transferase 3 subunit O: PIG-O.
* 2-Polyprenyl-6-methoxyphenol <=> 2-Polyprenyl-6-methoxy-1,4-benzoquinone. 2-Polyprenyl-6-methoxyphenol + Oxygen <=> 2-Polyprenyl-6-methoxy-1,4-benzoquinone + H2O (R08773, EC 1.14.13.-). Catalysed by 4-hydroxy-3-polyprenylbenzoate 5-hydroxylase / 2-methoxy-6-polyprenylphenol 4-hydroxylase: Coq6.
* 2-Polyprenyl-6-methoxy-1,4-benzoquinone <=> 2-Polyprenyl-3-methyl-6-methoxy-1,4-benzoquinone. 2-Polyprenyl-6-methoxy-1,4-benzoquinone + S-Adenosyl-L-methionine <=> 2-Polyprenyl-3-methyl-6-methoxy-1,4-benzoquinone + S-Adenosyl-L-homocysteine (R08774). Catalysed by 2-methoxy-6-polyprenyl-1,4-benzoquinol methylase: Coq5.
* 2-Polyprenyl-3-methyl-6-methoxy-1,4-benzoquinone <=> 2-Polyprenyl-3-methyl-5-hydroxy-6-methoxy-1,4-benzoquinone. 2-Polyprenyl-3-methyl-6-methoxy-1,4-benzoquinone + Reduced acceptor + Oxygen <=> 2-Polyprenyl-3-methyl-5-hydroxy-6-methoxy-1,4-benzoquinone + Acceptor + H2O (R08775, EC 1.14.13.-). Catalysed by 3-demethoxyubiquinol 3-hydroxylase: Coq7.
* L-Homocysteine <=> L-Methionine. S-Methyl-L-methionine + L-Homocysteine <=> 2 L-Methionine (R11063, EC 2.1.1.10). Catalysed by homocysteine S-methyltransferase: 109605465.
* Sucrose <=> D-Glucose + D-Fructose. Sucrose + H2O <=> D-Fructose + D-Glucose (R00801, EC 3.2.1.20). Catalysed by alpha-glucosidase: 109594923; lysosomal alpha-glucosidase: 109598697.
* alpha,alpha-Trehalose <=> D-Glucose. alpha,alpha-Trehalose + H2O <=> 2 D-Glucose (R00010, EC 3.2.1.28). Catalysed by alpha,alpha-trehalase: 109595305, 109596015, 109596016, 109597328, 109599612, 109599871, 109609040.
* UDP-glucose <=> alpha,alpha'-Trehalose 6-phosphate. UDP-glucose + alpha-D-Glucose 6-phosphate <=> UDP + alpha,alpha'-Trehalose 6-phosphate (R02737, EC 2.4.1.15). Catalysed by trehalose 6-phosphate synthase/phosphatase: Tps1 (109594568).
* alpha,alpha'-Trehalose 6-phosphate <=> alpha,alpha-Trehalose. alpha,alpha'-Trehalose 6-phosphate + H2O <=> alpha,alpha-Trehalose + Orthophosphate (R02778, EC 3.1.3.12). Catalysed by trehalose 6-phosphate synthase/phosphatase: Tps1.
* UDP-glucuronate <=> D-Glucuronate. UDP-glucuronate + H2O <=> UDP + D-Glucuronate (R08615, EC 2.4.1.17). Catalysed by glucuronosyltransferase: 109594572, 109595333, 109596234, 109596967, 109597519, 109598595, 109599252, 109599562, 109600650, 109600651, 109600667, 109600668, 109600670, 109601617, 109601627, 109602694, 109602697, 109602699, 109602704, 109603107, 109603108, 109603112, 109604769, 109606060, 126264466, 126264670.
* D-Glucuronolactone <=> D-Glucarate. D-Glucuronolactone + NAD+ + 2 H2O <=> D-Glucarate + NADH + H+ (R02957, EC 1.2.1.3). Catalysed by aldehyde dehydrogenase (NAD+): 109597003, 109599305, 109599311, 109605970, 109608700; aldehyde dehydrogenase family 7 member A1: Aldh7A1.
* L-Arabitol <=> L-Arabinose. L-Arabitol + NAD+ <=> L-Arabinose + NADH + H+ (R01758, EC 1.1.1.21). Catalysed by aldehyde reductase: 109596988.
* L-Arabitol <=> L-Arabinose. L-Arabitol + NADP+ <=> L-Arabinose + NADPH + H+ (R01759, EC 1.1.1.21). Catalysed by aldehyde reductase: 109596988.
* (GlcNAc)3 (Man)3 (Asn)1 <=> (GlcNAc)3 (LFuc)1 (Man)3 (Asn)1. GDP-L-fucose + G00014 <=> GDP + G10770 (R09319, EC 2.4.1.68). Catalysed by glycoprotein 6-alpha-L-fucosyltransferase: FucT6.
* (Gal)1 (GlcNAc)3 (LFuc)1 (Man)3 (Asn)1 <=> (Gal)1 (GlcNAc)2 (LFuc)1 (Man)3 (Asn)1. G13057 + H2O <=> N-Acetyl-D-glucosamine + G13058 (R09323, EC 3.2.1.52). Catalysed by hexosaminidase: 109596017, 109602354, 109603290.
* (GlcNAc)3 (LFuc)1 (Man)3 (Asn)1 <=> (GlcNAc)3 (LFuc)2 (Man)3. GDP-L-fucose + G10770 <=> GDP + G05477 (R11318, EC 2.4.1.214). Catalysed by glycoprotein 3-alpha-L-fucosyltransferase: FucTA (109599039).
* (GlcNAc)3 (LFuc)2 (Man)3 <=> (GlcNAc)2 (LFuc)2 (Man)3 (Asn)1. G05477 + H2O <=> G10920 + N-Acetyl-D-glucosamine (R11317, EC 3.2.1.52). Catalysed by beta-hexosaminidase Fdl: Fdl (109608266), Nag3 (109609042).
* (GlcNAc)4 (Man)3 (Xyl)1 (Asn)1 <=> (GlcNAc)4 (LFuc)1 (Man)3 (Xyl)1 (Asn)1. GDP-L-fucose + G00179 <=> GDP + G13056 (R09318, EC 2.4.1.214). Catalysed by glycoprotein 3-alpha-L-fucosyltransferase: FucTA.
* Indole-3-acetaldehyde <=> Indole-3-acetate. Indole-3-acetaldehyde + NAD+ + H2O <=> Indole-3-acetate + NADH + H+ (R02678, EC 1.2.1.3). Catalysed by aldehyde dehydrogenase (NAD+): 109597003, 109599305, 109599311, 109605970, 109608700; aldehyde dehydrogenase family 7 member A1: Aldh7A1.
* Formylanthranilate <=> Anthranilate. Formylanthranilate + H2O <=> Formate + Anthranilate (R00988, EC 3.5.1.9). Catalysed by arylformamidase: 109597418.
* L-Kynurenine <=> 4-(2-Aminophenyl)-2,4-dioxobutanoate. L-Kynurenine + 2-Oxoglutarate <=> 4-(2-Aminophenyl)-2,4-dioxobutanoate + L-Glutamate (R01956, EC 2.6.1.7). Catalysed by kynurenine---oxoglutarate transaminase / cysteine-S-conjugate beta-lyase / glutamine---phenylpyruvate transaminase: 109597412; kynurenine/2-aminoadipate aminotransferase: 109595699.
* 3-Hydroxyanthranilate <=> Cinnavalininate. 2 3-Hydroxyanthranilate + 4 Oxygen <=> Cinnavalininate + 2 Superoxide + 2 Hydrogen peroxide + 2 H+ (R02670, EC 1.11.1.6). Catalysed by catalase: Cat, 109605005, 109606578, 109606579.
* Nicotinate D-ribonucleotide <=> Nicotinate. Nicotinate D-ribonucleotide + Diphosphate + ADP + Orthophosphate <=> Nicotinate + 5-Phospho-alpha-D-ribose 1-diphosphate + ATP + H2O + H+ (R01724, EC 6.3.4.21). Catalysed by nicotinate phosphoribosyltransferase: 109597105, 109608348.
* Nicotinate D-ribonucleotide <=> Nicotinate D-ribonucleoside. Nicotinate D-ribonucleotide + H2O <=> Nicotinate D-ribonucleoside + Orthophosphate (R03346, EC 3.1.3.5). Catalysed by 5'-nucleotidase: 109597349, Nt5b; 5'-nucleotidase: 109608453.
* Nicotinate D-ribonucleoside <=> Nicotinate. Nicotinate D-ribonucleoside + Orthophosphate <=> Nicotinate + alpha-D-Ribose 1-phosphate + H+ (R02295, EC 2.4.2.1). Catalysed by purine-nucleoside phosphorylase: 109595350.
* Nicotinate D-ribonucleotide <=> Nicotinate D-ribonucleoside. Nicotinate D-ribonucleotide + ADP <=> Nicotinate D-ribonucleoside + ATP (R03347, EC 2.7.1.173). Catalysed by nicotinamide/nicotinate riboside kinase: 109596760.
* NAD+ <=> Nicotinamide. NAD+ + H2O <=> Nicotinamide + ADP-ribose (R00102, EC 3.2.2.6). Catalysed by NAD(+) hydrolase SARM1: Sarm (109593944).
* NAD+ <=> NADP+. ATP + NAD+ <=> ADP + NADP+ (R00104, EC 2.7.1.23). Catalysed by NAD+ kinase: 109600486, Nadk2 (109608166).
* NAD+ <=> Nicotinamide. NAD+ + Histone N6-acetyl-L-lysine + H2O <=> Nicotinamide + Histone-L-lysine + O-Acetyl-ADP-ribose + H+ (R10633, EC 2.3.1.286). Catalysed by NAD-dependent protein deacetylase sirtuin 1: Sirt1 (109596596); NAD-dependent protein deacetylase sirtuin 2: 109603015; NAD-dependent protein deacetylase/lipoamidase sirtuin 4: Sirt4 (109597827); NAD-dependent protein deacetylase sirtuin 5: 109608796; NAD-dependent protein deacetylase sirtuin 6: 109596314; NAD-dependent protein deacetylase sirtuin 7: 109607907.
* NAD+ <=> Nicotinamide. NAD+ + Protein N6-acetyl-L-lysine + H2O <=> Nicotinamide + Protein lysine + O-Acetyl-ADP-ribose + H+ (R10634, EC 2.3.1.286). Catalysed by NAD-dependent protein deacetylase sirtuin 1: Sirt1; NAD-dependent protein deacetylase sirtuin 2: 109603015; NAD-dependent protein deacetylase/lipoamidase sirtuin 4: Sirt4; NAD-dependent protein deacetylase sirtuin 5: 109608796; NAD-dependent protein deacetylase sirtuin 6: 109596314; NAD-dependent protein deacetylase sirtuin 7: 109607907.
* NAD+ <=> NADP+. NADPH + NAD+ + H+ <=> NADP+ + NADH + H+ (R13176, EC 7.1.1.1). Catalysed by proton-translocating NAD(P)+ transhydrogenase: 109601150.
* dGDP <=> dGTP. dGTP + Pyruvate <=> dGDP + Phosphoenolpyruvate (R01858, EC 2.7.1.40). Catalysed by pyruvate kinase: 109603137, 109604182, 126266218, 126266432.
* dGDP <=> dGMP. ATP + dGMP <=> ADP + dGDP (R02090, EC 2.7.4.8). Catalysed by guanylate kinase: 109600233, 109608506.
* dCDP <=> dCMP. ATP + dCMP <=> ADP + dCDP (R01665, EC 2.7.4.14). Catalysed by UMP-CMP kinase: Dak1.
* Links Enzyme N6-(lipoyl)lysine + 4-Methyl-2-oxopentanoate and [Dihydrolipoyllysine-residue (2-methylpropanoyl)transferase] S-(3-methylbutanoyl)dihydrolipoyllysine. 4-Methyl-2-oxopentanoate + Enzyme N6-(lipoyl)lysine <=> [Dihydrolipoyllysine-residue (2-methylpropanoyl)transferase] S-(3-methylbutanoyl)dihydrolipoyllysine + CO2 (R01702, EC 1.2.4.4). Catalysed by 2-oxoisovalerate dehydrogenase E1 component subunit alpha: BckdhA; 2-oxoisovalerate dehydrogenase E1 component subunit beta: BckdhB.
* L-Arginine <=> N(omega)-Hydroxyarginine. L-Arginine + Oxygen + NADPH + H+ <=> N(omega)-Hydroxyarginine + NADP+ + H2O (R00558, EC 1.14.13.39). Catalysed by nitric-oxide synthase, brain: Nos (109603629).
* N(omega)-Hydroxyarginine <=> Nitric oxide. NADPH + 2 N(omega)-Hydroxyarginine + 2 Oxygen + H+ <=> NADP+ + 2 Nitric oxide + 2 L-Citrulline + 2 H2O (R00111, EC 1.14.13.39). Catalysed by nitric-oxide synthase, brain: Nos.
* 4-Aminobutanoate <=> Homocarnosine. Homocarnosine + H2O <=> 4-Aminobutanoate + L-Histidine (R01992, EC 3.4.13.18). Catalysed by cytosolic nonspecific dipeptidase: 109598646, Cndp2.
* L-Citrulline <=> L-Arginine. 2 L-Arginine + 4 Oxygen + 3 NADPH + 3 H+ <=> 2 Nitric oxide + 2 L-Citrulline + 3 NADP+ + 4 H2O (R00557, EC 1.14.13.39). Catalysed by nitric-oxide synthase, brain: Nos.
* Pyridoxal phosphate <=> Pyridoxamine phosphate. Pyridoxamine phosphate + H2O + Oxygen <=> Pyridoxal phosphate + Ammonia + Hydrogen peroxide (R00277, EC 1.4.3.5). Catalysed by pyridoxamine 5'-phosphate oxidase: 109595643, 109601579, 109601580.
* Pyridoxamine phosphate <=> Pyridoxamine. ATP + Pyridoxamine <=> ADP + Pyridoxamine phosphate (R02493, EC 2.7.1.35). Catalysed by pyridoxine kinase: 109596898.
* Pyridoxamine phosphate <=> Pyridoxamine. Pyridoxamine + Orthophosphate <=> Pyridoxamine phosphate + H2O (R02494, EC 3.1.3.74). Catalysed by pyridoxal phosphate phosphatase PHOSPHO2: 109605635.
* D-Gluconic acid <=> D-Glucono-1,5-lactone. D-Glucono-1,5-lactone + H2O <=> D-Gluconic acid (R01519, EC 3.1.1.17). Catalysed by gluconolactonase: 109597224, 109599234, 109599235.
* D-Glucono-1,5-lactone <=> D-Glucose. D-Glucose + Quinone <=> D-Glucono-1,5-lactone + Hydroquinone (R00305, EC 1.1.5.9). Catalysed by glucose 1-dehydrogenase (FAD, quinone): 109597896, 109602955.
* Androstenedione <=> 5alpha-Androstane-3,17-dione. 5alpha-Androstane-3,17-dione + NADP+ <=> Androstenedione + NADPH + H+ (R10242, EC 1.3.1.22). Catalysed by 3-oxo-5-alpha-steroid 4-dehydrogenase 3 / polyprenol reductase: 109597739.
* Androsterone <=> Androsterone glucuronide. Androsterone + UDP-glucuronate <=> Androsterone glucuronide + UDP (R02478, EC 2.4.1.17). Catalysed by glucuronosyltransferase: 109594572, 109595333, 109596234, 109596967, 109597519, 109598595, 109599252, 109599562, 109600650, 109600651, 109600667, 109600668, 109600670, 109601617, 109601627, 109602694, 109602697, 109602699, 109602704, 109603107, 109603108, 109603112, 109604769, 109606060, 126264466, 126264670.
* Estrone <=> Estradiol-17beta. Estradiol-17beta + NAD+ <=> Estrone + NADH + H+ (R02352, EC 1.1.1.62). Catalysed by 17beta-estradiol 17-dehydrogenase / very-long-chain 3-oxoacyl-CoA reductase: 109603504, spidey (109608795); 17beta-estradiol 17-dehydrogenase / 3alpha(17beta)-hydroxysteroid dehydrogenase (NAD+) / 3-oxoacyl-[acyl-carrier protein] reductase alpha subunit: 109597426.
* Estriol <=> 16alpha-Hydroxyestrone. Estriol + NAD+ <=> 16alpha-Hydroxyestrone + NADH + H+ (R04681, EC 1.1.1.62). Catalysed by 17beta-estradiol 17-dehydrogenase / very-long-chain 3-oxoacyl-CoA reductase: 109603504, spidey; 17beta-estradiol 17-dehydrogenase / 3alpha(17beta)-hydroxysteroid dehydrogenase (NAD+) / 3-oxoacyl-[acyl-carrier protein] reductase alpha subunit: 109597426.
* Estriol <=> 16alpha-Hydroxyestrone. Estriol + NADP+ <=> 16alpha-Hydroxyestrone + NADPH + H+ (R04682, EC 1.1.1.62). Catalysed by 17beta-estradiol 17-dehydrogenase / very-long-chain 3-oxoacyl-CoA reductase: 109603504, spidey; 17beta-estradiol 17-dehydrogenase / 3alpha(17beta)-hydroxysteroid dehydrogenase (NAD+) / 3-oxoacyl-[acyl-carrier protein] reductase alpha subunit: 109597426.
* Estrone <=> Estradiol-17beta. Estradiol-17beta + NADP+ <=> Estrone + NADPH + H+ (R02353, EC 1.1.1.62). Catalysed by 17beta-estradiol 17-dehydrogenase / very-long-chain 3-oxoacyl-CoA reductase: 109603504, spidey; 17beta-estradiol 17-dehydrogenase / 3alpha(17beta)-hydroxysteroid dehydrogenase (NAD+) / 3-oxoacyl-[acyl-carrier protein] reductase alpha subunit: 109597426.
* Thymidine <=> dTMP. ATP + Thymidine <=> ADP + dTMP (R01567, EC 2.7.1.145). Catalysed by deoxynucleoside kinase: 109602144.
* Thymidine <=> dTMP. dTMP + H2O <=> Thymidine + Orthophosphate (R01569, EC 3.1.3.5, 3.1.3.89). Catalysed by 5'-nucleotidase: 109597349, Nt5b; 5'-deoxynucleotidase: 109602262; 5'-nucleotidase: 109608453.
* HCO3- <=> CO2. HCO3- + H+ <=> CO2 + H2O (R10092, EC 4.2.1.1). Catalysed by carbonic anhydrase: CAH3 (109595747), 109595750, 109596480, CAH1 (109600592), 109607417, 109608550; carbonic anhydrase: CAHbeta (109607648).
* Starch <=> Dextrin. Starch <=> Dextrin + Maltose (R02112, EC 3.2.1.1). Catalysed by alpha-amylase: 109609684, 109609687, 109609688.
* Maltodextrin <=> Maltose. Maltodextrin + H2O <=> Maltose (R11262, EC 3.2.1.1). Catalysed by alpha-amylase: 109609684, 109609687, 109609688.
* Maltose <=> D-Glucose. Maltose + H2O <=> 2 D-Glucose (R00028, EC 3.2.1.20). Catalysed by alpha-glucosidase: 109594923; lysosomal alpha-glucosidase: 109598697.
* S-Adenosyl-L-homocysteine <=> S-Adenosyl-L-methionine. S-Adenosyl-L-methionine + Glycine <=> S-Adenosyl-L-homocysteine + Sarcosine (R00367, EC 2.1.1.20). Catalysed by glycine N-methyltransferase: 109598594.
* 6-Pyruvoyltetrahydropterin <=> 6-Lactoyl-5,6,7,8-tetrahydropterin. 6-Lactoyl-5,6,7,8-tetrahydropterin + NADP+ <=> 6-Pyruvoyltetrahydropterin + NADPH + H+ (R04285, EC 1.1.1.184, 1.1.1.21). Catalysed by aldehyde reductase: 109596988; carbonyl reductase 1: 109597522, 109597585.
* 6-Lactoyl-5,6,7,8-tetrahydropterin <=> Tetrahydrobiopterin. Tetrahydrobiopterin + NADP+ <=> 6-Lactoyl-5,6,7,8-tetrahydropterin + NADPH + H+ (R01813, EC 1.1.1.153). Catalysed by sepiapterin reductase: 109599947.
* Tetrahydrobiopterin <=> Dihydrobiopterin. Dihydrobiopterin + NADH + H+ <=> Tetrahydrobiopterin + NAD+ (R01793, EC 1.5.1.34). Catalysed by dihydropteridine reductase: 109595462, 109595472, 109596444.
* 7,8-Dihydrobiopterin <=> Sepiapterin. 7,8-Dihydrobiopterin + NADP+ <=> Sepiapterin + NADPH + H+ (R02975, EC 1.1.1.153, 1.1.1.184). Catalysed by sepiapterin reductase: 109599947; carbonyl reductase 1: 109597522, 109597585.
* Tetrahydrobiopterin <=> Dihydrobiopterin. Dihydrobiopterin + NADPH + H+ <=> Tetrahydrobiopterin + NADP+ (R01794, EC 1.5.1.34). Catalysed by dihydropteridine reductase: 109595462, 109595472, 109596444.
* Tetrahydrobiopterin <=> 4a-Hydroxytetrahydrobiopterin. L-Phenylalanine + Tetrahydrobiopterin + Oxygen <=> L-Tyrosine + 4a-Hydroxytetrahydrobiopterin (R07211, EC 1.14.16.1). Catalysed by phenylalanine-4-hydroxylase: 109596816.
* Tetrahydrobiopterin <=> 4a-Hydroxytetrahydrobiopterin. L-Tyrosine + Tetrahydrobiopterin + Oxygen <=> 3,4-Dihydroxy-L-phenylalanine + 4a-Hydroxytetrahydrobiopterin (R07212, EC 1.14.16.2). Catalysed by tyrosine 3-monooxygenase: ple.
* Tetrahydrobiopterin <=> 4a-Hydroxytetrahydrobiopterin. L-Tryptophan + Tetrahydrobiopterin + Oxygen <=> 5-Hydroxy-L-tryptophan + 4a-Hydroxytetrahydrobiopterin (R07213, EC 1.14.16.4). Catalysed by tryptophan 5-monooxygenase: 109598736.
* Tetrahydrobiopterin <=> 6-(1'-Hydroxy-2'-oxopropyl)-tetrahydropterin. Tetrahydrobiopterin + NADP+ <=> 6-(1'-Hydroxy-2'-oxopropyl)-tetrahydropterin + NADPH + H+ (R11764, EC 1.1.1.21). Catalysed by aldehyde reductase: 109596988.
* 6-(1'-Hydroxy-2'-oxopropyl)-tetrahydropterin <=> 6-Pyruvoyltetrahydropterin. 6-(1'-Hydroxy-2'-oxopropyl)-tetrahydropterin + NADP+ <=> 6-Pyruvoyltetrahydropterin + NADPH + H+ (R11763, EC 1.1.1.153). Catalysed by sepiapterin reductase: 109599947.
* Tetrahydrobiopterin <=> 7,8-Dihydrobiopterin. Tetrahydrobiopterin + NADP+ <=> 7,8-Dihydrobiopterin + NADPH + H+ (R11765, EC 1.5.1.3). Catalysed by dihydrofolate reductase: 109605785.
* N-Acetylneuraminate <=> N-Acetyl-D-mannosamine. N-Acetylneuraminate <=> N-Acetyl-D-mannosamine + Pyruvate (R01811, EC 4.1.3.3). Catalysed by N-acetylneuraminate lyase: 109597566.
* Very-long-chain acyl-CoA <=> Very-long-chain trans-2,3-dehydroacyl-CoA. Very-long-chain acyl-CoA + NADP+ <=> Very-long-chain trans-2,3-dehydroacyl-CoA + NADPH + H+ (R10828, EC 1.3.1.93). Catalysed by very-long-chain enoyl-CoA reductase: Sc2 (109608357).
* Sphinganine <=> Sphinganine 1-phosphate. ATP + Sphinganine <=> ADP + Sphinganine 1-phosphate (R02976, EC 2.7.1.91). Catalysed by sphingosine kinase: 109606128.
* Sphinganine 1-phosphate <=> Ethanolamine phosphate. Sphinganine 1-phosphate <=> Ethanolamine phosphate + Hexadecanal (R02464, EC 4.1.2.27). Catalysed by sphinganine-1-phosphate aldolase: 109594742.
* Ethanolamine phosphate <=> Acetaldehyde. Ethanolamine phosphate + H2O <=> Acetaldehyde + Ammonia + Orthophosphate (R00748, EC 4.2.3.2). Catalysed by ethanolamine-phosphate phospho-lyase: 109597022.
* Sphinganine <=> Dihydroceramide. Dihydroceramide + H2O <=> Fatty acid + Sphinganine (R06518, EC 3.5.1.23). Catalysed by neutral ceramidase: 109599867.
* Sphinganine <=> Sphinganine 1-phosphate. Sphinganine 1-phosphate + H2O <=> Sphinganine + Orthophosphate (R06520, EC 3.1.3.4). Catalysed by phospholipid phosphatase: 109597443, 109597447, 109609197; sphingosine-1-phosphate phosphatase 1: 109604266.
* Phytosphingosine <=> Phytoceramide. Phytoceramide + H2O <=> Fatty acid + Phytosphingosine (R06528, EC 3.5.1.23). Catalysed by neutral ceramidase: 109599867.
* N-Acylsphingosine <=> Ceramide 1-phosphate. ATP + N-Acylsphingosine <=> ADP + Ceramide 1-phosphate (R01495, EC 2.7.1.138). Catalysed by ceramide kinase: 109599334.
* N-Acylsphingosine <=> Sphingosine. Acyl-CoA + Sphingosine <=> CoA + N-Acylsphingosine (R01496, EC 2.3.1.291). Catalysed by sphingoid base N-palmitoyltransferase: 109604206.
* Sphingosine <=> Sphingosine 1-phosphate. Sphingosine 1-phosphate + H2O <=> Sphingosine + Orthophosphate (R06521, EC 3.1.3.4). Catalysed by phospholipid phosphatase: 109597443, 109597447, 109609197; sphingosine-1-phosphate phosphatase 1: 109604266.
* N-Acylsphingosine <=> Glucosylceramide. Glucosylceramide + H2O <=> D-Glucose + N-Acylsphingosine (R01498, EC 3.2.1.45). Catalysed by glucosylceramidase: 109595666, 109597834, 109605797, 109607103, 109608627, 126266228; non-lysosomal glucosylceramidase: 109594825.
* N-Acylsphingosine <=> Sphingomyelin. Sphingomyelin + H2O <=> N-Acylsphingosine + Choline phosphate (R02541, EC 3.1.4.12). Catalysed by sphingomyelin phosphodiesterase: 109597257, 109597745, 109600044, 109609058; sphingomyelin phosphodiesterase 2: 109597686.
* N-Acylsphingosine <=> Ceramide 1-phosphate. Ceramide 1-phosphate + H2O <=> N-Acylsphingosine + Orthophosphate (R06522, EC 3.1.3.4). Catalysed by phospholipid phosphatase: 109597443, 109597447, 109609197; sphingosine-1-phosphate phosphatase 1: 109604266.
* N-Acylsphingosine <=> Sphingomyelin. N-Acylsphingosine + Phosphatidylcholine <=> Sphingomyelin + 1,2-Diacyl-sn-glycerol (R08969, EC 2.7.8.27). Catalysed by sphingomyelin synthase / ceramide phosphoethanolamine synthase / phosphatidylethanolamine phospholipase C: 109595189.
* S-(Hydroxymethyl)glutathione <=> S-Formylglutathione. S-(Hydroxymethyl)glutathione + NAD+ <=> S-Formylglutathione + NADH + H+ (R06983, EC 1.1.1.284). Catalysed by S-(hydroxymethyl)glutathione dehydrogenase / alcohol dehydrogenase: Fdh.
* S-Formylglutathione <=> Formate. S-Formylglutathione + H2O <=> Formate + Glutathione (R00527, EC 3.1.2.12). Catalysed by S-formylglutathione hydrolase: 109594141.
* (GlcNAc)2 (Man)5 (Asn)1 <=> (GlcNAc)3 (Man)5 (Asn)1. UDP-N-acetyl-D-glucosamine + G00012 <=> UDP + G00013 (R05983, EC 2.4.1.101). Catalysed by alpha-1,3-mannosyl-glycoprotein beta-1,2-N-acetylglucosaminyltransferase: 109597350.
* (GalNAc)2 (GlcA)1 (S)2 <=> DWA-2. G12336 + H2O <=> DWA-2 + N-Acetylgalactosamine 4-sulfate (R07825, EC 3.2.1.35). Catalysed by hyaluronoglucosaminidase: 109603241.
* Molybdoenzyme molybdenum cofactor <=> Thio-molybdenum cofactor. Molybdoenzyme molybdenum cofactor + L-Cysteine + Reduced acceptor + H+ <=> Thio-molybdenum cofactor + L-Alanine + H2O + Acceptor (R11583, EC 2.8.1.9). Catalysed by molybdenum cofactor sulfurtransferase: mal (109598745).
* gamma-L-Glutamyl-L-cysteine <=> 5-Oxoproline + L-Cysteine (R02743, EC 4.3.2.9). Catalysed by gamma-glutamylcyclotransferase: 109598827, 109602561.
* 5-Oxoproline <=> L-Glutamate. ATP + 5-Oxoproline + 2 H2O <=> ADP + Orthophosphate + L-Glutamate (R00251, EC 3.5.2.9). Catalysed by 5-oxoprolinase (ATP-hydrolysing): 109601807.
* Propanoate <=> Propanoyl-CoA. ATP + Propanoate + CoA <=> AMP + Diphosphate + Propanoyl-CoA (R00925, EC 6.2.1.1, 6.2.1.17). Catalysed by acetyl-CoA synthetase: AcCoAS; propionyl-CoA synthetase: 109594710.
* D-Tagatose 6-phosphate <=> D-Tagatose 1,6-bisphosphate. D-Tagatose 6-phosphate + ATP <=> D-Tagatose 1,6-bisphosphate + ADP (R03236, EC 2.7.1.11). Catalysed by 6-phosphofructokinase 1: 109600060.
* D-Tagatose 6-phosphate <=> D-Tagatose 1,6-bisphosphate. CTP + D-Tagatose 6-phosphate <=> CDP + D-Tagatose 1,6-bisphosphate (R03237, EC 2.7.1.11). Catalysed by 6-phosphofructokinase 1: 109600060.
* D-Tagatose 6-phosphate <=> D-Tagatose 1,6-bisphosphate. UTP + D-Tagatose 6-phosphate <=> UDP + D-Tagatose 1,6-bisphosphate (R03238, EC 2.7.1.11). Catalysed by 6-phosphofructokinase 1: 109600060.
* D-Tagatose 6-phosphate <=> D-Tagatose 1,6-bisphosphate. ITP + D-Tagatose 6-phosphate <=> IDP + D-Tagatose 1,6-bisphosphate (R03239, EC 2.7.1.11). Catalysed by 6-phosphofructokinase 1: 109600060.
* D-myo-Inositol 1,4,5-trisphosphate <=> 1D-myo-Inositol 1,4-bisphosphate. D-myo-Inositol 1,4,5-trisphosphate + H2O <=> 1D-myo-Inositol 1,4-bisphosphate + Orthophosphate (R03394, EC 3.1.3.56). Catalysed by inositol polyphosphate 5-phosphatase INPP5A: 5PtaseI; inositol polyphosphate 5-phosphatase INPP5J/K: 109606323.
* 1D-myo-Inositol 1,4-bisphosphate <=> myo-Inositol 4-phosphate. 1D-myo-Inositol 1,4-bisphosphate + H2O <=> myo-Inositol 4-phosphate + Orthophosphate (R03393, EC 3.1.3.57). Catalysed by inositol polyphosphate 1-phosphatase: Ipp.
* myo-Inositol 4-phosphate <=> myo-Inositol. myo-Inositol 4-phosphate + H2O <=> myo-Inositol + Orthophosphate (R01186, EC 3.1.3.25). Catalysed by myo-inositol-1(or 4)-monophosphatase: 109597423, 109601967.
* D-myo-Inositol 1,4,5-trisphosphate <=> 1D-myo-Inositol 1,3,4,5-tetrakisphosphate. 1D-myo-Inositol 1,3,4,5-tetrakisphosphate + H2O <=> D-myo-Inositol 1,4,5-trisphosphate + Orthophosphate (R03434, EC 3.1.3.62). Catalysed by multiple inositol-polyphosphate phosphatase / 2,3-bisphosphoglycerate 3-phosphatase: 109599779, Mipp2.
* 1D-myo-Inositol 1,3,4,5-tetrakisphosphate <=> 1D-myo-Inositol 1,3,4-trisphosphate. ATP + 1D-myo-Inositol 1,3,4-trisphosphate <=> ADP + 1D-myo-Inositol 1,3,4,5-tetrakisphosphate (R03428, EC 2.7.1.159). Catalysed by inositol-1,3,4-trisphosphate 5/6-kinase / inositol-tetrakisphosphate 1-kinase: 109595277.
* D-myo-Inositol 1,4,5-trisphosphate <=> 1D-myo-Inositol 1,4,5,6-tetrakisphosphate. ATP + D-myo-Inositol 1,4,5-trisphosphate <=> ADP + 1D-myo-Inositol 1,4,5,6-tetrakisphosphate (R05800, EC 2.7.1.151). Catalysed by inositol-polyphosphate multikinase: Ipk2.
* 1D-myo-Inositol 1,4,5,6-tetrakisphosphate <=> 1D-myo-Inositol 1,3,4,5,6-pentakisphosphate. ATP + 1D-myo-Inositol 1,4,5,6-tetrakisphosphate <=> ADP + 1D-myo-Inositol 1,3,4,5,6-pentakisphosphate (R05801, EC 2.7.1.151). Catalysed by inositol-polyphosphate multikinase: Ipk2.
* 4-Aminobutyraldehyde <=> 4-Aminobutanoate. 4-Aminobutyraldehyde + NADP+ + H2O <=> 4-Aminobutanoate + NADPH + H+ (R01986, EC 1.2.1.3). Catalysed by aldehyde dehydrogenase (NAD+): 109597003, 109599305, 109599311, 109605970, 109608700; aldehyde dehydrogenase family 7 member A1: Aldh7A1.
* 4-Aminobutyraldehyde <=> 4-Aminobutanoate. 4-Aminobutyraldehyde + NAD+ + H2O <=> 4-Aminobutanoate + NADH + H+ (R02549, EC 1.2.1.3). Catalysed by aldehyde dehydrogenase (NAD+): 109597003, 109599305, 109599311, 109605970, 109608700; aldehyde dehydrogenase family 7 member A1: Aldh7A1.

Name of this pathway: Metabolic pathways - Aethina tumida (small hive beetle)
KEGG pathway atd01100
